One subsystem of Path2Models BMID000000141096, a genome-scale metabolic model of Acinetobacter baumannii (strain AB0057): 34 reactions and 45 genes.
The model assigns no subsystems; reactions are grouped by the KEGG pathway of their KEGG reaction, so a group may be only a fragment of its pathway. Arrows are two-way because the pipeline did not curate directions.

1. ATP:L-aspartate 4-phosphotransferase, EC 2.7.2.4
   ATP + L-aspartate(1-) <-> 4-phosphonato-L-aspartic acid(2-) + ADP  (intracellular)
   Genes: AB57_1224 or MetaCyc_GHQY_1235_MONOMER
   KEGG R00480

2. L-Aspartate-4-semialdehyde:NADP+ oxidoreductase (phosphorylating), EC 1.2.1.11
   H(+) + 4-phosphonato-L-aspartic acid(2-) + NADPH <-> L-aspartate 4-semialdehyde + NADP(+) + phosphate  (intracellular)
   Genes: AB57_0507 or MetaCyc_GHQY_519_MONOMER
   KEGG R02291

3. L-Homoserine:NAD+ oxidoreductase, EC 1.1.1.3
   H(+) + NADH(2-) + L-aspartate 4-semialdehyde <-> L-homoserine zwitterion + NAD(+)  (intracellular)
   Genes: AB57_0328 or AB57_1939
   KEGG R01773

4. L-homoserine:NADP+ oxidoreductase, EC 1.1.1.3
   H(+) + L-aspartate 4-semialdehyde + NADPH <-> L-homoserine zwitterion + NADP(+)  (intracellular)
   Genes: AB57_0328 or AB57_1939 or MetaCyc_GHQY_1938_MONOMER or MetaCyc_GHQY_335_MONOMER
   KEGG R01775

5. Acetyl-CoA:L-homoserine O-acetyltransferase, EC 2.3.1.31
   CoA + O-acetyl-L-homoserine zwitterion <-> acetyl-CoA(4-) + L-homoserine zwitterion  (intracellular)
   Genes: AB57_0575 or MetaCyc_GHQY_587_MONOMER
   KEGG R01776

6. acetyl-CoA:L-serine O-acetyltransferase, EC 2.3.1.30
   CoA + O-acetyl-L-serine zwitterion <-> acetyl-CoA(4-) + L-serine  (intracellular)
   Genes: AB57_1640 or AB57_1694 or MetaCyc_GHQY_1647_MONOMER or MetaCyc_GHQY_1698_MONOMER
   KEGG R00586

7. L-Serine hydro-lyase, EC 4.3.1.17
   2-aminoacrylic acid + H2O <-> L-serine  (intracellular)
   Genes: AB57_1517
   KEGG R00590

8. Methylthioadenosine methylthioribohydrolase, EC 3.2.2.16, 3.2.2.9
   adenine + 5-S-methyl-5-thio-alpha-D-ribofuranose <-> 5'-S-methyl-5'-thioadenosine + H2O  (intracellular)
   Genes: AB57_0064 or AB57_0832 or MetaCyc_GHQY_68_MONOMER or MetaCyc_GHQY_847_MONOMER
   KEGG R01401

9. L-cystathionine L-homocysteine-lyase (deaminating; pyruvate-forming), EC 4.4.1.8
   H2O + L-cystathionine dizwitterion <-> homocysteine zwitterion + NH4(+) + pyruvate  (intracellular)
   Genes: AB57_3533 or MetaCyc_GHQY_3527_MONOMER
   KEGG R01286

10. O4-succinyl-L-homoserine:hydrogen sulfide S-(3-amino-3-carboxypropyl)transferase, EC 2.5.1.-, 2.5.1.48, 4.2.99.9
   O-succinyl-L-homoserinate(1-) + hydrogen sulfide <-> homocysteine zwitterion + succinate(2-)  (intracellular)
   Genes: AB57_1907 or MetaCyc_GHQY_1908_MONOMER
   KEGG R01288

11. 5-Methyltetrahydrofolate:L-homocysteine S-methyltransferase, EC 2.1.1.13, 2.1.1.14
   L-methionine zwitterion + (6S)-5,6,7,8-tetrahydrofolate <-> homocysteine zwitterion + 5-methyltetrahydrofolate(2-)  (intracellular)
   Genes: AB57_1048 or AB57_0782 or MetaCyc_GHQY_1065_MONOMER
   KEGG R00946

12. 5-Methyltetrahydropteroyltri-L-glutamate:L-homocysteine S-methyltransferase, EC 2.1.1.14
   homocysteine zwitterion + 5-methyltetrahydropteroyltri-L-glutamate(4-) <-> tetrahydropteroyltri-L-glutamate(4-) + L-methionine zwitterion  (intracellular)
   Genes: AB57_0782 or AB57_1048 or MetaCyc_GHQY_798_MONOMER
   KEGG R04405

13. R07396, EC 2.6.1.2, 2.6.1.42, 2.6.1.5, 2.6.1.57, 2.6.1.6, 2.6.1.73
   4-methylthio-2-oxobutanoate + L-glutamate <-> 2-oxoglutarate + L-methionine zwitterion  (intracellular)
   Genes: AB57_0120
   KEGG R07396

14. L-cysteate:2-oxoglutarate aminotransferase, EC 2.6.1.1
   2-oxoglutarate + L-cysteate(1-) <-> 3-sulfonatopyruvate(2-) + L-glutamate  (intracellular)
   Genes: AB57_2951 or MetaCyc_GHQY_2938_MONOMER
   KEGG R02433

15. 3-sulfino-L-alanine:2-oxoglutarate aminotransferase, EC 2.6.1.-, 2.6.1.1
   2-oxoglutarate + 3-sulfino-L-alanine <-> 3-sulfinyl-pyruvate + L-glutamate  (intracellular)
   Genes: AB57_2951
   KEGG R02619

16. L-Cysteine:2-oxoglutarate aminotransferase, EC 2.6.1.1, 2.6.1.3
   2-oxoglutarate + L-cysteine zwitterion <-> 3-mercaptopyruvate + L-glutamate  (intracellular)
   Genes: AB57_2951
   KEGG R00895

17. 3-Mercaptopyruvate:cyanide sulfurtransferase, EC 2.8.1.2
   pyruvate + trioxidosulfanidosulfate(1-) <-> 3-mercaptopyruvate + HSO(3)(-)  (intracellular)
   Genes: AB57_3831
   KEGG R03105

18. L-cysteine:2-oxoglutarate aminotransferase, EC 2.6.1.1
   2-oxoglutarate + L-cysteine zwitterion <-> 3-mercaptopyruvate + glutamate(1-)  (intracellular)
   Genes: AB57_2951
   KEGG R00896

19. O-acetyl-L-homoserine acetate-lyase (L-homocysteine forming), EC 2.5.1.49
   H(+) + thioredoxin + trioxidosulfanidosulfate(1-) + O-acetyl-L-homoserine zwitterion <-> homocysteine zwitterion + thioredoxin disulfide + acetate + HSO(3)(-)  (intracellular)
   Genes: AB57_3673
   KEGG R02026

20. O3-acetyl-L-serine:hydrogen-sulfide 2-amino-2-carboxyethyltransferase, EC 2.5.1.47, 2.5.1.49, 2.5.1.65, 4.2.99.8
   acetate + L-cysteine zwitterion <-> O-acetyl-L-serine zwitterion + hydrogen sulfide  (intracellular)
   Genes: AB57_0213 or AB57_0680 or MetaCyc_GHQY_222_MONOMER or MetaCyc_GHQY_691_MONOMER
   KEGG R00897

21. O3-Acetyl-L-serine acetate-lyase (adding hydrogen sulfide), EC 2.5.1.47, 2.5.1.48
   H(+) + S-sulfo-L-cysteine + acetate <-> trioxidosulfanidosulfate(1-) + O-acetyl-L-serine zwitterion  (intracellular)
   Genes: AB57_0680 or MetaCyc_GHQY_222_MONOMER or MetaCyc_GHQY_691_MONOMER
   KEGG R03132

22. L-Cysteine hydrogen-sulfide-lyase (deaminating; pyruvate-forming), EC 4.1.99.1, 4.4.1.1, 4.4.1.8
   H2O + L-cysteine zwitterion <-> H(+) + NH4(+) + pyruvate + hydrogen sulfide  (intracellular)
   Genes: AB57_3533
   KEGG R00782

23. O-acetyl-L-homoserine:hydrogen sulfide S-(3-amino-3-carboxypropyl)transferase, EC 2.5.1.49, 4.2.99.10, 4.2.99.8
   O-acetyl-L-homoserine zwitterion + hydrogen sulfide <-> homocysteine zwitterion + acetate  (intracellular)
   Genes: AB57_3673 or MetaCyc_GHQY_3665_MONOMER
   KEGG R01287

24. S-Adenosyl-L-homocysteine hydrolase, EC 3.3.1.1
   S-adenosyl-L-homocysteine + H2O <-> homocysteine zwitterion + adenosine  (intracellular)
   Genes: AB57_2767 or MetaCyc_GHQY_2755_MONOMER
   KEGG R00192

25. S-Adenosyl-L-methionine:L-homocysteine S-methyltransferase, EC 2.1.1.-, 2.1.1.10
   H(+) + S-adenosyl-L-homocysteine + L-methionine zwitterion <-> homocysteine zwitterion + S-adenosyl-L-methionine  (intracellular)
   Genes: AB57_0782 or AB57_1048 or MetaCyc_GHQY_798_MONOMER or MetaCyc_GHQY_1017_MONOMER
   KEGG R00650

26. ATP:L-methionine S-adenosyltransferase, EC 2.5.1.6
   H2O + ATP + L-methionine zwitterion <-> diphosphate(3-) + S-adenosyl-L-methionine + phosphate  (intracellular)
   Genes: AB57_1761 or MetaCyc_GHQY_1764_MONOMER
   KEGG R00177

27. S-Adenosyl-L-methionine:DNA (cytosine-5-)-methyltransferase, EC 2.1.1.37
   H(+) + a DNA 5-methylcytosine + S-adenosyl-L-homocysteine <-> DNA-Cytosines + S-adenosyl-L-methionine  (intracellular)
   Genes: AB57_1246 or AB57_3851 or MetaCyc_GHQY_3840_MONOMER
   KEGG R04858

28. Trimethylaminoacetate:L-homosysteine S-methyltransferase, EC 2.1.1.5
   homocysteine zwitterion + betaine <-> N,N-dimethylglycine zwitterion + L-methionine zwitterion  (intracellular)
   Genes: AB57_0782 or AB57_1048
   KEGG R02821

29. L-Methionine:oxygen oxidoreductase (deaminating), EC 1.4.3.2
   H2O + dioxygen + L-methionine zwitterion <-> NH4(+) + hydrogen peroxide + 4-methylthio-2-oxobutanoate  (intracellular)
   Genes: AB57_0120
   KEGG R00648

30. L-Cystine L-Cysteine-lyase (deaminating), EC 4.4.1.1, 4.4.1.8
   H2O + L-cystine zwitterion <-> NH4(+) + pyruvate + 3-disulfanyl-L-alanine zwitterion  (intracellular)
   Genes: AB57_3533
   KEGG R02408

31. S-(5-deoxy-D-ribos-5-yl)-L-homocysteine homocysteine-lyase [(4S)-4,5-dihydroxypentan-2,3-dione-forming], EC 4.4.1.21
   homocysteine zwitterion + (S)-4,5-dihydroxypentane-2,3-dione <-> S-(5-deoxy-D-ribos-5-yl)-L-homocysteine zwitterion  (intracellular)
   KEGG R01291

32. S-Adenosyl-L-homocysteine homocysteinylribohydrolase, EC 3.2.2.9
   adenine + S-(5-deoxy-D-ribos-5-yl)-L-homocysteine zwitterion <-> S-adenosyl-L-homocysteine + H2O  (intracellular)
   Genes: AB57_0064 or AB57_0832 or MetaCyc_GHQY_68_MONOMER
   KEGG R00194

33. O-Succinyl-L-homoserine succinate-lyase (adding cysteine), EC 2.5.1.48, 4.2.99.9
   H(+) + succinate(2-) + L-cystathionine dizwitterion <-> L-cysteine zwitterion + O-succinyl-L-homoserinate(1-)  (intracellular)
   Genes: MetaCyc_GHQY_3527_MONOMER
   KEGG R03260

34. 5-Methylthio-5-deoxy-D-ribose-1-phosphate ketol-isomerase, EC 5.3.1.23
   S-methyl-5-thio-alpha-D-ribose 1-phosphate(2-) <-> S-methyl-5-thio-D-ribulose 1-phosphate(2-)  (intracellular)
   KEGG R04420

Genes: AB57_1224, MetaCyc_GHQY_1235_MONOMER, AB57_0507, MetaCyc_GHQY_519_MONOMER, AB57_0328, AB57_1939, MetaCyc_GHQY_1938_MONOMER, MetaCyc_GHQY_335_MONOMER, AB57_1907, MetaCyc_GHQY_1908_MONOMER, AB57_0120, AB57_0064, AB57_0832, MetaCyc_GHQY_68_MONOMER, MetaCyc_GHQY_847_MONOMER, AB57_1048, AB57_0782, MetaCyc_GHQY_1065_MONOMER, AB57_3533, MetaCyc_GHQY_3527_MONOMER, MetaCyc_GHQY_798_MONOMER, AB57_1761, MetaCyc_GHQY_1764_MONOMER, AB57_2767, MetaCyc_GHQY_2755_MONOMER, AB57_1246, AB57_3851, MetaCyc_GHQY_3840_MONOMER, AB57_0213, AB57_0680, MetaCyc_GHQY_222_MONOMER, MetaCyc_GHQY_691_MONOMER, AB57_1640, AB57_1694, MetaCyc_GHQY_1647_MONOMER, MetaCyc_GHQY_1698_MONOMER, AB57_1517, AB57_2951, MetaCyc_GHQY_2938_MONOMER, AB57_3831, AB57_0575, MetaCyc_GHQY_587_MONOMER, AB57_3673, MetaCyc_GHQY_3665_MONOMER, MetaCyc_GHQY_1017_MONOMER

Subsystem: Cysteine and methionine metabolism